Steroid biosynthesis in Bacteroides intestinalis (metagenomic species pangenome msp_0008)
Subsystem of Gut microbiome atlas model msp_0008, a genome-scale metabolic model of Bacteroides intestinalis (metagenomic species pangenome msp_0008). It holds 3 reactions.
The model file names no subsystems; reactions are grouped by the subsystem or pathway that their identifiers have in BiGG, VMH, KEGG or MetaCyc, so a group may be only a fragment of its pathway.

- S-Adenosyl-L-methionine + Zymosterol -> S-Adenosyl-homocysteine + H+ + Fecosterol in the cytosol. S-Adenosyl-L-methionine:zymosterol C-methyltransferase (EC 2.1.1.41), no gene assigned.
- S-Adenosyl-L-methionine + 24-Methylene lophenol -> S-Adenosyl-homocysteine + H+ + 24-Ethylidene lophenol in the cytosol. S-adenosyl-L-methionine:24-methylenelophenol C-methyltransferase (EC 2.1.1.143), no gene assigned.
- S-Adenosyl-L-methionine + Cycloartenol -> S-Adenosyl-homocysteine + H+ + 24-Methylenecycloartanol in the cytosol. rxn07312 (EC 2.1.1.41), no gene assigned.